AGORA2 Escherichia coli 174900: Glycerophospholipid metabolism (part 2 of 2)
Organism: Escherichia coli 174900
203 reactions and 70 genes.

104. isotetradecanoyl-glycerol-3-phosphate O-acyltransferase (G3PATI14), EC 2.3.1.15
   Glycerol 3-phosphate + proton + fa1coa,Iso-C14:0 CoA Isotetradecanoyl-CoA → 1-isotetradecanoyl-sn-glycerol 3-phosphate (12-methyl-tridecanoyl, iso-C14) + Coenzyme A  (cytosol)
   Genes: (EC174900_RS23200 or WP_001272796.1) or (EC174900_RS07215 and EC174900_RS17995)

105. isotetradecanoyl-1-acylglycerol-3-phosphate O-acyltransferase (ACOAAGPATI14), EC 2.3.1.51
   1-isotetradecanoyl-sn-glycerol 3-phosphate (12-methyl-tridecanoyl, iso-C14) + fa1coa,Iso-C14:0 CoA Isotetradecanoyl-CoA → Coenzyme A + proton + 1,2-diisotetradecanoyl-sn-glycerol 3-phosphate (12-methyl-tridecanoyl, iso-C14)  (cytosol)
   Genes: WP_000965712.1 or EC174900_RS17790

106. isotetradecanoyl-phosphatidate cytidylyltransferase (DASYNI14), EC 2.7.7.41
   CTP + proton + 1,2-diisotetradecanoyl-sn-glycerol 3-phosphate (12-methyl-tridecanoyl, iso-C14) → CDP-1,2-diisotetradecanoylglycerol (12-methyl-tridecanoyl, iso-C14) + Diphosphate  (cytosol)
   Genes: WP_000922446.1 or EC174900_RS08975 or EC174900_RS02200

107. isotetradecanoyl-CDPdiacylglycerolsn-glycerol-3-phosphate 3-phosphatidyltransferase (PGSAI14), EC 2.7.8.5
   CDP-1,2-diisotetradecanoylglycerol (12-methyl-tridecanoyl, iso-C14) + Glycerol 3-phosphate → CMP + proton + Phosphatidylglycerophosphate (12-methyltridecanoyl, iso-C14)  (cytosol)
   Genes: WP_001160187.1 or EC174900_RS11830 or EC174900_RS08970

108. isotetradecanoyl-Phosphatidylglycerophosphate phosphohydrolase (PGPPI14), EC 3.1.3.27
   Water + Phosphatidylglycerophosphate (12-methyltridecanoyl, iso-C14) → Phosphatidylglycerol (12-methyltridecanoyl, iso-C14) + hydrogenphosphate  (cytosol)
   Genes: (WP_000154044.1 or EC174900_RS03565) or (WP_001256538.1 or EC174900_RS08455)

109. isotetradecanoyl-CDPdiacylglycerol-serine O-phosphatidyltransferase (PSSAI14), EC 2.7.8.8
   CDP-1,2-diisotetradecanoylglycerol (12-methyl-tridecanoyl, iso-C14) + L-serine → CMP + proton + Phosphatidylserine (12-methyl-tridecanoyl, iso-C14)  (cytosol)
   Genes: EC174900_RS15445

110. isotetradecanoyl-phosphatidylserine decarboxylase (PSDI14), EC 4.1.1.65
   proton + Phosphatidylserine (12-methyl-tridecanoyl, iso-C14) → Carbon dioxide + Phosphatidylethanolamine (12-methyl-tridecanoyl, iso-C14)  (cytosol)
   Genes: EC174900_RS22570

111. isopentadecanoyl-glycerol-3-phosphate O-acyltransferase (G3PATI15), EC 2.3.1.15
   Glycerol 3-phosphate + proton + fa3coa,Iso-C15:0 CoA Isopentadecanoyl-CoA → 1-isopentadecanoyl-sn-glycerol 3-phosphate (13-methyl-tetradecanoyl, iso-C15) + Coenzyme A  (cytosol)
   Genes: (WP_001272796.1 or EC174900_RS23200) or (EC174900_RS17995 and EC174900_RS07215)

112. isopentadecanoyl-1-acylglycerol-3-phosphate O-acyltransferase (ACOAAGPATI15), EC 2.3.1.51
   1-isopentadecanoyl-sn-glycerol 3-phosphate (13-methyl-tetradecanoyl, iso-C15) + fa3coa,Iso-C15:0 CoA Isopentadecanoyl-CoA → Coenzyme A + proton + 1,2-diisopentadecanoyl-sn-glycerol 3-phosphate (13-methyl-tetradecanoyl, iso-C15)  (cytosol)
   Genes: WP_000965712.1 or EC174900_RS17790

113. isopentadecanoyl-phosphatidate cytidylyltransferase (DASYNI15), EC 2.7.7.41
   CTP + proton + 1,2-diisopentadecanoyl-sn-glycerol 3-phosphate (13-methyl-tetradecanoyl, iso-C15) → CDP-1,2-diisopentadecanoylglycerol (13-methyl-tetradecanoyl, iso-C15) + Diphosphate  (cytosol)
   Genes: WP_000922446.1 or EC174900_RS08975 or EC174900_RS02200

114. isopentadecanoyl-CDPdiacylglycerolsn-glycerol-3-phosphate 3-phosphatidyltransferase (PGSAI15), EC 2.7.8.5
   CDP-1,2-diisopentadecanoylglycerol (13-methyl-tetradecanoyl, iso-C15) + Glycerol 3-phosphate → CMP + proton + Phosphatidylglycerophosphate (13-methyltetradecanoyl, iso-C15)  (cytosol)
   Genes: EC174900_RS11830 or EC174900_RS08970 or WP_001160187.1

115. isopentadecanoyl-Phosphatidylglycerophosphate phosphohydrolase (PGPPI15), EC 3.1.3.27
   Water + Phosphatidylglycerophosphate (13-methyltetradecanoyl, iso-C15) → Phosphatidylglycerol (13-methyltetradecanoyl, iso-C15) + hydrogenphosphate  (cytosol)
   Genes: (EC174900_RS03565 or WP_000154044.1) or (EC174900_RS08455 or WP_001256538.1)

116. isopentadecanoyl-CDPdiacylglycerol-serine O-phosphatidyltransferase (PSSAI15), EC 2.7.8.8
   CDP-1,2-diisopentadecanoylglycerol (13-methyl-tetradecanoyl, iso-C15) + L-serine → CMP + proton + Phosphatidylserine (13-methyl-tetradecanoyl, iso-C15)  (cytosol)
   Genes: EC174900_RS15445

117. isopentadecanoyl-phosphatidylserine decarboxylase (PSDI15), EC 4.1.1.65
   proton + Phosphatidylserine (13-methyl-tetradecanoyl, iso-C15) → Carbon dioxide + Phosphatidylethanolamine (13-methyl-tetradecanoyl, iso-C15)  (cytosol)
   Genes: EC174900_RS22570

118. isohexadecanoyl-glycerol-3-phosphate O-acyltransferase (G3PATI16), EC 2.3.1.15
   Glycerol 3-phosphate + proton + fa6coa,Iso-C16:0 CoA Isohexadecanoyl-CoA → 1-isohexadecanoyl-sn-glycerol 3-phosphate (14-methyl-pentadecanoyl, iso-C16) + Coenzyme A  (cytosol)
   Genes: (WP_001272796.1 or EC174900_RS23200) or (EC174900_RS17995 and EC174900_RS07215)

119. isohexadecanoyl-1-acylglycerol-3-phosphate O-acyltransferase (ACOAAGPATI16), EC 2.3.1.51
   1-isohexadecanoyl-sn-glycerol 3-phosphate (14-methyl-pentadecanoyl, iso-C16) + fa6coa,Iso-C16:0 CoA Isohexadecanoyl-CoA → Coenzyme A + proton + 1,2-diisohexadecanoyl-sn-glycerol 3-phosphate (14-methyl-pentadecanoyl, iso-C16)  (cytosol)
   Genes: WP_000965712.1 or EC174900_RS17790

120. isohexadecanoyl-phosphatidate cytidylyltransferase (DASYNI16), EC 2.7.7.41
   CTP + proton + 1,2-diisohexadecanoyl-sn-glycerol 3-phosphate (14-methyl-pentadecanoyl, iso-C16) → CDP-1,2-diisohexadecanoylglycerol (14-methyl-pentadecanoyl, iso-C16) + Diphosphate  (cytosol)
   Genes: EC174900_RS08975 or EC174900_RS02200 or WP_000922446.1

121. isohexadecanoyl-CDPdiacylglycerolsn-glycerol-3-phosphate 3-phosphatidyltransferase (PGSAI16), EC 2.7.8.5
   CDP-1,2-diisohexadecanoylglycerol (14-methyl-pentadecanoyl, iso-C16) + Glycerol 3-phosphate → CMP + proton + Phosphatidylglycerophosphate (14-methylpentadecanoyl, iso-C16)  (cytosol)
   Genes: WP_001160187.1 or EC174900_RS08970 or EC174900_RS11830

122. isohexadecanoyl-Phosphatidylglycerophosphate phosphohydrolase (PGPPI16), EC 3.1.3.27
   Water + Phosphatidylglycerophosphate (14-methylpentadecanoyl, iso-C16) → Phosphatidylglycerol (14-methylpentadecanoyl, iso-C16) + hydrogenphosphate  (cytosol)
   Genes: (EC174900_RS03565 or WP_000154044.1) or (EC174900_RS08455 or WP_001256538.1)

123. isohexadecanoyl-CDPdiacylglycerol-serine O-phosphatidyltransferase (PSSAI16), EC 2.7.8.8
   CDP-1,2-diisohexadecanoylglycerol (14-methyl-pentadecanoyl, iso-C16) + L-serine → CMP + proton + Phosphatidylserine (14-methyl-pentadecanoyl, iso-C16)  (cytosol)
   Genes: EC174900_RS15445

124. isohexadecanoyl-phosphatidylserine decarboxylase (PSDI16), EC 4.1.1.65
   proton + Phosphatidylserine (14-methyl-pentadecanoyl, iso-C16) → Carbon dioxide + Phosphatidylethanolamine (14-methyl-pentadecanoyl, iso-C16)  (cytosol)
   Genes: EC174900_RS22570

125. isoheptadecanoyl-glycerol-3-phosphate O-acyltransferase (G3PATI17), EC 2.3.1.15
   Glycerol 3-phosphate + fa11coa, Iso-C17:0 CoA Isoheptadecanoyl-CoA → 1-isoheptadecanoyl-sn-glycerol 3-phosphate (15-methyl-hexadecanoyl, iso-C17) + Coenzyme A  (cytosol)
   Genes: (EC174900_RS23200 or WP_001272796.1) or (EC174900_RS17995 and EC174900_RS07215)

126. isoheptadecanoyl-1-acylglycerol-3-phosphate O-acyltransferase (ACOAAGPATI17), EC 2.3.1.51
   1-isoheptadecanoyl-sn-glycerol 3-phosphate (15-methyl-hexadecanoyl, iso-C17) + fa11coa, Iso-C17:0 CoA Isoheptadecanoyl-CoA → Coenzyme A + 1,2-diisoheptadecanoyl-sn-glycerol 3-phosphate (15-methyl-hexadecanoyl, iso-C17)  (cytosol)
   Genes: WP_000965712.1 or EC174900_RS17790

127. isoheptadecanoyl-phosphatidate cytidylyltransferase (DASYNI17), EC 2.7.7.41
   CTP + proton + 1,2-diisoheptadecanoyl-sn-glycerol 3-phosphate (15-methyl-hexadecanoyl, iso-C17) → CDP-1,2-diisoheptadecanoylglycerol (15-methyl-hexadecanoyl, iso-C17) + Diphosphate  (cytosol)
   Genes: WP_000922446.1 or EC174900_RS08975 or EC174900_RS02200

128. isoheptadecanoyl-CDPdiacylglycerolsn-glycerol-3-phosphate 3-phosphatidyltransferase (PGSAI17), EC 2.7.8.5
   CDP-1,2-diisoheptadecanoylglycerol (15-methyl-hexadecanoyl, iso-C17) + Glycerol 3-phosphate → CMP + proton + Phosphatidylglycerophosphate (15-methyl-hexadecanoyl, iso-C17)  (cytosol)
   Genes: EC174900_RS11830 or EC174900_RS08970 or WP_001160187.1

129. isoheptadecanoyl-Phosphatidylglycerophosphate phosphohydrolase (PGPPI17), EC 3.1.3.27
   Water + Phosphatidylglycerophosphate (15-methyl-hexadecanoyl, iso-C17) → Phosphatidylglycerol (15-methyl-hexadecanoyl, iso-C17) + hydrogenphosphate  (cytosol)
   Genes: (EC174900_RS03565 or WP_000154044.1) or (EC174900_RS08455 or WP_001256538.1)

130. isoheptadecanoyl-CDPdiacylglycerol-serine O-phosphatidyltransferase (PSSAI17), EC 2.7.8.8
   CDP-1,2-diisoheptadecanoylglycerol (15-methyl-hexadecanoyl, iso-C17) + L-serine → CMP + proton + Phosphatidylserine (15-methyl-hexadecanoyl, iso-C17)  (cytosol)
   Genes: EC174900_RS15445

131. isoheptadecanoyl-phosphatidylserine decarboxylase (PSDI17), EC 4.1.1.65
   proton + Phosphatidylserine (15-methyl-hexadecanoyl, iso-C17) → Carbon dioxide + Phosphatidylethanolamine (15-methyl-hexadecanoyl, iso-C17)  (cytosol)
   Genes: EC174900_RS22570

132. Glycerol-3-Phosphate Dehydrogenase (NAD) (G3PD1), EC 1.1.1.94
   Glycerol 3-phosphate + Nicotinamide adenine dinucleotide ⇌ Dihydroxyacetone phosphate + proton + Nicotinamide adenine dinucleotide - reduced  (cytosol)
   Genes: EC174900_RS20805 or EC174900_RS20805

133. Alkaline Phosphatase (ALKP), EC 3.1.3.1
   Dihydroxyacetone phosphate + Water → glycerone + hydrogenphosphate  (cytosol)
   Genes: (WP_000814402.1 or EC174900_RS03385) or WP_000114237.1

134. Acyl-CoA:glycerone-phosphate O-acyltransferase (GPOAT)
   Acyl coenzyme A + Dihydroxyacetone phosphate ⇌ 1-acylglycerone 3-phosphate(2-) + Coenzyme A + proton  (cytosol)
   Genes: WP_001122782.1 or EC174900_RS23020

135. glycerol-3-phosphate dehydrogenase (NADP) (G3PD2), EC 1.1.1.94
   Glycerol 3-phosphate + Nicotinamide adenine dinucleotide phosphate → Dihydroxyacetone phosphate + proton + Nicotinamide adenine dinucleotide phosphate - reduced  (cytosol)
   Genes: EC174900_RS20805 or EC174900_RS20805

136. glycerol-3-phosphate dehydrogenase (ubiquinone-8) (G3PD5), EC 1.1.99.5
   Glycerol 3-phosphate + Ubiquinone-8 → Dihydroxyacetone phosphate + Ubiquinol-8  (cytosol)
   Genes: WP_000448153.1

137. glycerol-3-phosphate dehydrogenase (menaquinone-8) (G3PD6), EC 1.1.99.5
   Glycerol 3-phosphate + Menaquinone 8 → Dihydroxyacetone phosphate + Menaquinol 8  (cytosol)
   Genes: EC174900_RS19795 or ((EC174900_RS13470 or WP_001209921.1) and (WP_000857257.1 or EC174900_RS13465))

138. glycerol-3-phosphate dehydrogenase (demethylmenaquinone-8) (G3PD7), EC 1.1.99.5
   2-Demethylmenaquinone 8 + Glycerol 3-phosphate → 2-Demethylmenaquinol 8 + Dihydroxyacetone phosphate  (cytosol)
   Genes: EC174900_RS19795 or ((WP_000857257.1 or EC174900_RS13465) and (WP_001209921.1 or EC174900_RS13470))

139. glycerol 3 phosphate dehydrogenase FAD irreversible (G3PD8i)
   Flavin adenine dinucleotide oxidized + Glycerol 3-phosphate → Dihydroxyacetone phosphate + Flavin adenine dinucleotide reduced  (cytosol)
   Genes: (WP_001209921.1 or EC174900_RS13470) or EC174900_RS19795 or (WP_000857257.1 or EC174900_RS13465) or WP_000448153.1

140. Phosphatidylserine syntase (n-C14:0) (PSSA140), EC 2.7.8.8
   CDP-1,2-ditetradecanoylglycerol + L-serine → CMP + proton + phosphatidylserine (ditetradecanoyl, n-C14:0)  (cytosol)
   Genes: EC174900_RS15445

141. Phosphatidylserine decarboxylase (n-C14:0) (PSD140), EC 4.1.1.65
   proton + phosphatidylserine (ditetradecanoyl, n-C14:0) → Carbon dioxide + phosphatidylethanolamine (ditetradecanoyl, n-C14:0)  (cytosol)
   Genes: EC174900_RS22570

142. N-Acyl-L-amino-acid amidohydrolase (ALAAH)
   N-Acyl-L-amino acid + Water ⇌ R total + proton + L-2-Amino acid  (cytosol)
   Genes: WP_001277809.1

143. 6-carboxyhexanoate-CoA ligase (CHCOAL), EC 6.2.1.14
   ATP + Coenzyme A + Pimelate → AMP + Pimeloyl-CoA + Diphosphate  (cytosol)

144. diacylglycerol kinase (n-C12:0) (DAGK120), EC 2.7.1.107
   1,2-Diacyl-sn-glycerol (didodecanoyl, n-C12:0) + ATP → ADP + proton + 1,2-didodecanoyl-sn-glycerol 3-phosphate  (cytosol)
   Genes: EC174900_RS23205 or WP_000002907.1

145. diacylglycerol kinase (n-C14:0) (DAGK140), EC 2.7.1.107
   1,2-Diacyl-sn-glycerol (ditetradecanoyl, n-C14:0) + ATP → ADP + proton + 1,2-ditetradecanoyl-sn-glycerol 3-phosphate  (cytosol)
   Genes: EC174900_RS23205 or WP_000002907.1

146. diacylglycerol kinase (n-C14:1) (DAGK141), EC 2.7.1.107
   1,2-Diacyl-sn-glycerol (ditetradec-7-enoyl, n-C14:1) + ATP → ADP + proton + 1,2-ditetradec-7-enoyl-sn-glycerol 3-phosphate  (cytosol)
   Genes: WP_000002907.1 or EC174900_RS23205

147. diacylglycerol kinase (n-C16:0) (DAGK160), EC 2.7.1.107
   1,2-Diacyl-sn-glycerol (dihexadecanoyl, n-C16:0) + ATP → ADP + proton + 1,2-dihexadecanoyl-sn-glycerol 3-phosphate  (cytosol)
   Genes: WP_000002907.1 or EC174900_RS23205

148. diacylglycerol kinase (n-C16:1) (DAGK161), EC 2.7.1.107
   1,2-Diacyl-sn-glycerol (dihexadec-9-enoyl, n-C16:1) + ATP → ADP + proton + 1,2-dihexadec-9-enoyl-sn-glycerol 3-phosphate  (cytosol)
   Genes: EC174900_RS23205 or WP_000002907.1

149. diacylglycerol kinase (n-C18:0) (DAGK180), EC 2.7.1.107
   1,2-Diacyl-sn-glycerol (dioctadecanoyl, n-C18:0) + ATP → ADP + proton + 1,2-dioctadecanoyl-sn-glycerol 3-phosphate  (cytosol)
   Genes: WP_000002907.1 or EC174900_RS23205

150. diacylglycerol kinase (n-C18:1) (DAGK181), EC 2.7.1.107
   1,2-Diacyl-sn-glycerol (dioctadec-11-enoyl, n-C18:1) + ATP → ADP + proton + 1,2-dioctadec-11-enoyl-sn-glycerol 3-phosphate  (cytosol)
   Genes: WP_000002907.1 or EC174900_RS23205

151. Ethanolamine-Phosphate Cytidylyltransferase (EPCTX), EC 2.7.7.14
   (2-Aminoethyl)phosphonate + CTP + proton → CMP-2-aminoethylphosphonate + Diphosphate  (cytosol)
   Genes: EC174900_RS04585

152. Glycerophosphodiester Phosphodiesterase (Glycerophosphocholine) (GPDDA1), EC 3.1.4.2, 3.1.4.46
   sn-Glycero-3-phosphocholine + Water → Choline + Glycerol 3-phosphate + proton  (cytosol)
   Genes: (EC174900_RS19920 or WP_000073590.1 or WP_000779084.1) or EC174900_RS13455

153. Choline dehydrogenase (NADP) (CHOLDH)
   Choline + Nicotinamide adenine dinucleotide phosphate ⇌ betaine aldehyde + proton + Nicotinamide adenine dinucleotide phosphate - reduced  (cytosol)
   Genes: WP_000737355.1 or EC174900_RS27030 or EC174900_RS20695 or EC174900_RS07965 or EC174900_RS09335 or EC174900_RS03120 or WP_001443420.1

154. Phosphatidylcholine:Sterol O-Acyltransferase (HMR_0634), EC 2.3.1.43
   cholesterol + Phosphatidylcholine → lysophosphatidylcholine + cholesterol ester  (cytosol)
   Genes: EC174900_RS05365 or WP_000118833.1

155. Lysolecithin 2,3-acylmutase (LPCHOL23AM)
   2-Acyl-Sn-Glycero-3-Phosphocholine ⇌ lysophosphatidylcholine  (cytosol)
   Genes: EC174900_RS18595 or WP_000071134.1

156. anteisoheptadecanoyl-Diacylglycerol kinase (IAHDGK), EC 2.7.1.107
   1,2-Dianteisoheptadecanoyl-sn-glycerol + ATP → ADP + proton + 1,2-dianteisoheptadecanoyl-sn-glycerol 3-phosphate (14-methyl-hexadecanoyl, anteiso-C17)  (cytosol)
   Genes: EC174900_RS23205 or WP_000002907.1

157. anteisopentadecanoyl-Diacylglycerol kinase (IAPDGK), EC 2.7.1.107
   1,2-Dianteisopentadecanoyl-sn-glycerol + ATP → ADP + proton + 1,2-dianteisopentadecanoyl-sn-glycerol 3-phosphate (12-methyl-tetradecanoyl, anteiso-C15)  (cytosol)
   Genes: EC174900_RS23205 or WP_000002907.1

158. isoheptadecanoyl-Diacylglycerol kinase (IHDGK), EC 2.7.1.107
   1,2-Diisoheptadecanoyl-sn-glycerol + ATP → ADP + proton + 1,2-diisoheptadecanoyl-sn-glycerol 3-phosphate (15-methyl-hexadecanoyl, iso-C17)  (cytosol)
   Genes: WP_000002907.1 or EC174900_RS23205

159. isohexadecanoyl-Diacylglycerol kinase (IHXDGK), EC 2.7.1.107
   1,2-Diisohexadecanoyl-sn-glycerol + ATP → ADP + proton + 1,2-diisohexadecanoyl-sn-glycerol 3-phosphate (14-methyl-pentadecanoyl, iso-C16)  (cytosol)
   Genes: EC174900_RS23205 or WP_000002907.1

160. isopentadecanoyl-Diacylglycerol kinase (IPDGK), EC 2.7.1.107
   1,2-Diisopentadecanoyl-sn-glycerol + ATP → ADP + proton + 1,2-diisopentadecanoyl-sn-glycerol 3-phosphate (13-methyl-tetradecanoyl, iso-C15)  (cytosol)
   Genes: EC174900_RS23205 or WP_000002907.1

161. isotetradecanoyl-Diacylglycerol kinase (ITDGK), EC 2.7.1.107
   1,2-Diisotetradecanoyl-sn-glycerol + ATP → ADP + proton + 1,2-diisotetradecanoyl-sn-glycerol 3-phosphate (12-methyl-tridecanoyl, iso-C14)  (cytosol)
   Genes: EC174900_RS23205 or WP_000002907.1

162. Lysophospholipase L1 (2-acylglycerophosphoethanolamine, n-C12:0) (LPLIPAL1E120), EC 3.1.1.5
   1-Acyl-sn-glycero-3-phosphoethanolamine (n-C12:0) + Water → laurate + sn-Glycero-3-phosphoethanolamine + proton  (cytosol)
   Genes: WP_000487654.1 or EC174900_RS21955

163. Glycerophosphodiester phosphodiesterase (Glycerophosphoethanolamine) (GPDDA2), EC 3.1.4.46
   sn-Glycero-3-phosphoethanolamine + Water → Ethanolamine + Glycerol 3-phosphate + proton  (cytosol)
   Genes: (WP_000073590.1 or EC174900_RS19920 or WP_000779084.1) or EC174900_RS13455

164. Lysophospholipase L1 (2-acylglycerophosphoethanolamine, n-C14:0) (LPLIPAL1E140), EC 3.1.1.5
   1-Acyl-sn-glycero-3-phosphoethanolamine (n-C14:0) + Water → sn-Glycero-3-phosphoethanolamine + proton + tetradecanoate (n-C14:0)  (cytosol)
   Genes: WP_000487654.1 or EC174900_RS21955

165. Lysophospholipase L1 (2-acylglycerophosphoethanolamine, n-C14:1) (LPLIPAL1E141), EC 3.1.1.5
   1-Acyl-sn-glycero-3-phosphoethanolamine (n-C14:1) + Water → sn-Glycero-3-phosphoethanolamine + proton + tetradecenoate (n-C14:1)  (cytosol)
   Genes: WP_000487654.1 or EC174900_RS21955

166. Lysophospholipase L1 (2-acylglycerophosphoethanolamine, n-C16:0) (LPLIPAL1E160), EC 3.1.1.5
   1-Acyl-sn-glycero-3-phosphoethanolamine (n-C16:0) + Water → sn-Glycero-3-phosphoethanolamine + proton + Hexadecanoate (n-C16:0)  (cytosol)
   Genes: EC174900_RS21955 or WP_000487654.1

167. Lysophospholipase L1 (2-acylglycerophosphoethanolamine, n-C16:1) (LPLIPAL1E161), EC 3.1.1.5
   1-Acyl-sn-glycero-3-phosphoethanolamine (n-C16:1) + Water → sn-Glycero-3-phosphoethanolamine + proton + Hexadecenoate (n-C16:1)  (cytosol)
   Genes: EC174900_RS21955 or WP_000487654.1

168. Lysophospholipase L1 (2-acylglycerophosphoethanolamine, n-C18:0) (LPLIPAL1E180), EC 3.1.1.5
   1-Acyl-sn-glycero-3-phosphoethanolamine (n-C18:0) + Water → sn-Glycero-3-phosphoethanolamine + proton + octadecanoate (n-C18:0)  (cytosol)
   Genes: WP_000487654.1 or EC174900_RS21955

169. Lysophospholipase L1 (2-acylglycerophosphoethanolamine, n-C18:1) (LPLIPAL1E181), EC 3.1.1.5
   1-Acyl-sn-glycero-3-phosphoethanolamine (n-C18:1) + Water → sn-Glycero-3-phosphoethanolamine + proton + octadecenoate (n-C18:1)  (cytosol)
   Genes: WP_000487654.1 or EC174900_RS21955

170. Lysophospholipase L1 (2-acylglycerophosphoglycerol, n-C12:0) (LPLIPAL1G120), EC 3.1.1.5
   1-Acyl-sn-glycero-3-phosphoglycerol (n-C12:0) + Water → laurate + Glycerophosphoglycerol + proton  (cytosol)
   Genes: WP_000487654.1 or EC174900_RS21955

171. Glycerophosphodiester phosphodiesterase (Glycerophosphoglycerol) (GPDDA4), EC 3.1.4.46
   Glycerophosphoglycerol + Water → Glycerol 3-phosphate + Glycerol + proton  (cytosol)
   Genes: (WP_000779084.1 or WP_000073590.1 or EC174900_RS19920) or EC174900_RS13455

172. Lysophospholipase L1 (2-acylglycerophosphoglycerol, n-C14:0) (LPLIPAL1G140), EC 3.1.1.5
   1-Acyl-sn-glycero-3-phosphoglycerol (n-C14:0) + Water → Glycerophosphoglycerol + proton + tetradecanoate (n-C14:0)  (cytosol)
   Genes: WP_000487654.1 or EC174900_RS21955

173. Lysophospholipase L1 (2-acylglycerophosphoglycerol, n-C14:1) (LPLIPAL1G141), EC 3.1.1.5
   1-Acyl-sn-glycero-3-phosphoglycerol (n-C14:1) + Water → Glycerophosphoglycerol + proton + tetradecenoate (n-C14:1)  (cytosol)
   Genes: WP_000487654.1 or EC174900_RS21955

174. Lysophospholipase L1 (2-acylglycerophosphoglycerol, n-C16:0) (LPLIPAL1G160), EC 3.1.1.5
   1-Acyl-sn-glycero-3-phosphoglycerol (n-C16:0) + Water → Glycerophosphoglycerol + proton + Hexadecanoate (n-C16:0)  (cytosol)
   Genes: WP_000487654.1 or EC174900_RS21955

175. Lysophospholipase L1 (2-acylglycerophosphoglycerol, n-C16:1) (LPLIPAL1G161), EC 3.1.1.5
   1-Acyl-sn-glycero-3-phosphoglycerol (n-C16:1) + Water → Glycerophosphoglycerol + proton + Hexadecenoate (n-C16:1)  (cytosol)
   Genes: EC174900_RS21955 or WP_000487654.1

176. Lysophospholipase L1 (2-acylglycerophosphoglycerol, n-C18:0) (LPLIPAL1G180), EC 3.1.1.5
   1-Acyl-sn-glycero-3-phosphoglycerol (n-C18:0) + Water → Glycerophosphoglycerol + proton + octadecanoate (n-C18:0)  (cytosol)
   Genes: WP_000487654.1 or EC174900_RS21955

177. Lysophospholipase L1 (2-acylglycerophosphoglycerol, n-C18:1) (LPLIPAL1G181), EC 3.1.1.5
   1-Acyl-sn-glycero-3-phosphoglycerol (n-C18:1) + Water → Glycerophosphoglycerol + proton + octadecenoate (n-C18:1)  (cytosol)
   Genes: WP_000487654.1 or EC174900_RS21955

178. Lysophospholipase L2 (2-acylglycerophosphotidate, n-C12:0) (LPLIPAL2A120), EC 3.1.1.5
   2-dodecanoyl-sn-glycerol 3-phosphate + Water → laurate + Glycerol 3-phosphate + 2 proton  (cytosol)
   Genes: WP_000487654.1 or EC174900_RS21955

179. Lysophospholipase L2 (2-acylglycerophosphotidate, n-C14:0) (LPLIPAL2A140), EC 3.1.1.5
   2-tetradecanoyl-sn-glycerol 3-phosphate + Water → Glycerol 3-phosphate + 2 proton + tetradecanoate (n-C14:0)  (cytosol)
   Genes: WP_000487654.1 or EC174900_RS21955

180. Lysophospholipase L2 (2-acylglycerophosphotidate, n-C14:1) (LPLIPAL2A141), EC 3.1.1.5
   2-tetradec-7-enoyl-sn-glycerol 3-phosphate + Water → Glycerol 3-phosphate + 2 proton + tetradecenoate (n-C14:1)  (cytosol)
   Genes: EC174900_RS21955 or WP_000487654.1

181. Lysophospholipase L2 (2-acylglycerophosphotidate, n-C16:0) (LPLIPAL2A160), EC 3.1.1.5
   2-hexadecanoyl-sn-glycerol 3-phosphate + Water → Glycerol 3-phosphate + 2 proton + Hexadecanoate (n-C16:0)  (cytosol)
   Genes: EC174900_RS21955 or WP_000487654.1

182. Lysophospholipase L2 (2-acylglycerophosphotidate, n-C16:1) (LPLIPAL2A161), EC 3.1.1.5
   2-hexadec-9-enoyl-sn-glycerol 3-phosphate + Water → Glycerol 3-phosphate + 2 proton + Hexadecenoate (n-C16:1)  (cytosol)
   Genes: WP_000487654.1 or EC174900_RS21955

183. Lysophospholipase L2 (2-acylglycerophosphotidate, n-C18:0) (LPLIPAL2A180), EC 3.1.1.5
   2-octadecanoyl-sn-glycerol 3-phosphate + Water → Glycerol 3-phosphate + 2 proton + octadecanoate (n-C18:0)  (cytosol)
   Genes: WP_000487654.1 or EC174900_RS21955

184. Lysophospholipase L2 (2-acylglycerophosphotidate, n-C18:1) (LPLIPAL2A181), EC 3.1.1.5
   2-octadec-11-enoyl-sn-glycerol 3-phosphate + Water → Glycerol 3-phosphate + 2 proton + octadecenoate (n-C18:1)  (cytosol)
   Genes: EC174900_RS21955 or WP_000487654.1

185. Lysophospholipase L2 (2-acylglycerophosphoethanolamine, n-C12:0) (LPLIPAL2E120), EC 3.1.1.5
   2-Acyl-sn-glycero-3-phosphoethanolamine (n-C12:0) + Water → laurate + sn-Glycero-3-phosphoethanolamine + proton  (cytosol)
   Genes: WP_000487654.1 or EC174900_RS21955

186. Lysophospholipase L2 (2-acylglycerophosphoethanolamine, n-C14:0) (LPLIPAL2E140), EC 3.1.1.5
   2-Acyl-sn-glycero-3-phosphoethanolamine (n-C14:0) + Water → sn-Glycero-3-phosphoethanolamine + proton + tetradecanoate (n-C14:0)  (cytosol)
   Genes: WP_000487654.1 or EC174900_RS21955

187. Lysophospholipase L2 (2-acylglycerophosphoethanolamine, n-C14:1) (LPLIPAL2E141), EC 3.1.1.5
   2-Acyl-sn-glycero-3-phosphoethanolamine (n-C14:1) + Water → sn-Glycero-3-phosphoethanolamine + proton + tetradecenoate (n-C14:1)  (cytosol)
   Genes: EC174900_RS21955 or WP_000487654.1

188. Lysophospholipase L2 (2-acylglycerophosphoethanolamine, n-C16:0) (LPLIPAL2E160), EC 3.1.1.5
   2-Acyl-sn-glycero-3-phosphoethanolamine (n-C16:0) + Water → sn-Glycero-3-phosphoethanolamine + proton + Hexadecanoate (n-C16:0)  (cytosol)
   Genes: EC174900_RS21955 or WP_000487654.1

189. Lysophospholipase L2 (2-acylglycerophosphoethanolamine, n-C16:1) (LPLIPAL2E161), EC 3.1.1.5
   2-Acyl-sn-glycero-3-phosphoethanolamine (n-C16:1) + Water → sn-Glycero-3-phosphoethanolamine + proton + Hexadecenoate (n-C16:1)  (cytosol)
   Genes: EC174900_RS21955 or WP_000487654.1

190. Lysophospholipase L2 (2-acylglycerophosphoethanolamine, n-C18:0) (LPLIPAL2E180), EC 3.1.1.5
   2-Acyl-sn-glycero-3-phosphoethanolamine (n-C18:0) + Water → sn-Glycero-3-phosphoethanolamine + proton + octadecanoate (n-C18:0)  (cytosol)
   Genes: WP_000487654.1 or EC174900_RS21955

191. Lysophospholipase L2 (2-acylglycerophosphoethanolamine, n-C18:1) (LPLIPAL2E181), EC 3.1.1.5
   2-Acyl-sn-glycero-3-phosphoethanolamine (n-C18:1) + Water → sn-Glycero-3-phosphoethanolamine + proton + octadecenoate (n-C18:1)  (cytosol)
   Genes: EC174900_RS21955 or WP_000487654.1

192. Lysophospholipase L2 (2-acylglycerophosphoglycerol, n-C12:0) (LPLIPAL2G120), EC 3.1.1.5
   2-Acyl-sn-glycero-3-phosphoglycerol (n-C12:0) + Water → laurate + Glycerophosphoglycerol + proton  (cytosol)
   Genes: WP_000487654.1 or EC174900_RS21955

193. Lysophospholipase L2 (2-acylglycerophosphoglycerol, n-C14:0) (LPLIPAL2G140), EC 3.1.1.5
   2-Acyl-sn-glycero-3-phosphoglycerol (n-C14:0) + Water → Glycerophosphoglycerol + proton + tetradecanoate (n-C14:0)  (cytosol)
   Genes: EC174900_RS21955 or WP_000487654.1

194. Lysophospholipase L2 (2-acylglycerophosphoglycerol, n-C14:1) (LPLIPAL2G141), EC 3.1.1.5
   2-Acyl-sn-glycero-3-phosphoglycerol (n-C14:1) + Water → Glycerophosphoglycerol + proton + tetradecenoate (n-C14:1)  (cytosol)
   Genes: WP_000487654.1 or EC174900_RS21955

195. Lysophospholipase L2 (2-acylglycerophosphoglycerol, n-C16:0) (LPLIPAL2G160), EC 3.1.1.5
   2-Acyl-sn-glycero-3-phosphoglycerol (n-C16:0) + Water → Glycerophosphoglycerol + proton + Hexadecanoate (n-C16:0)  (cytosol)
   Genes: WP_000487654.1 or EC174900_RS21955

196. Lysophospholipase L2 (2-acylglycerophosphoglycerol, n-C16:1) (LPLIPAL2G161), EC 3.1.1.5
   2-Acyl-sn-glycero-3-phosphoglycerol (n-C16:1) + Water → Glycerophosphoglycerol + proton + Hexadecenoate (n-C16:1)  (cytosol)
   Genes: EC174900_RS21955 or WP_000487654.1

197. Lysophospholipase L2 (2-acylglycerophosphoglycerol, n-C18:0) (LPLIPAL2G180), EC 3.1.1.5
   2-Acyl-sn-glycero-3-phosphoglycerol (n-C18:0) + Water → Glycerophosphoglycerol + proton + octadecanoate (n-C18:0)  (cytosol)
   Genes: EC174900_RS21955 or WP_000487654.1

198. Lysophospholipase L2 (2-acylglycerophosphoglycerol, n-C18:1) (LPLIPAL2G181), EC 3.1.1.5
   2-Acyl-sn-glycero-3-phosphoglycerol (n-C18:1) + Water → Glycerophosphoglycerol + proton + octadecenoate (n-C18:1)  (cytosol)
   Genes: WP_000487654.1 or EC174900_RS21955

199. Serine-phosphoethanolamine ethanolaminephosphohydrolase (SERPEAPH)
   Water + Serine phosphoethanolamine ⇌ O-phosphonatoethanaminium(1-) + proton + L-serine  (cytosol)
   Genes: EC174900_RS17850

200. Phosphoethanolamine Cytidyltransferase (PETHCT), EC 2.7.7.14
   CTP + O-phosphonatoethanaminium(1-) + proton → CDP-ethanolamine(1-) + Diphosphate  (cytosol)
   Genes: EC174900_RS04585

201. Alkyl Acylglycerol Phosphoethanolamine Transferase (AGLPET)
   1-alkyl 2-acylglycerol + CDP-ethanolamine(1-) + proton → 1-alkyl 2-acylglycerol 3-phosphoethanolamine + CMP + Water  (cytosol)
   Genes: WP_000964131.1 or EC174900_RS01765

202. S-Adenosyl-L-Methionine:Ethanolamine-Phosphate N-Methyltransferase (r0480), EC 2.1.1.103
   S-Adenosyl-L-methionine + O-phosphonatoethanaminium(1-) ⇌ N-methylethanolaminium phosphate(1-) + S-Adenosyl-L-homocysteine + proton  (cytosol)
   Genes: WP_000139042.1

203. CTP:N-methylethanolamine-phosphate cytidylyltransferase (MEAPCT)
   N-methylethanolaminium phosphate(1-) + CTP + proton ⇌ CDP-N-methylethanolamine + Diphosphate  (cytosol)
   Genes: EC174900_RS16150 or WP_000246138.1